Aliivibrio_salmonicida_A_A25_bc69__testmultiplegenomes_RAST_fbamodel_SEED_model (TheMEMOLab/SalmonMicrobialGenomeAtlas_SMGA): Glutathione metabolism
Organism: Aliivibrio salmonicida
5 reactions and 11 genes.
The model file names no subsystems; reactions are grouped by the subsystem or pathway that their identifiers have in BiGG, VMH, KEGG or MetaCyc, so a group may be only a fragment of its pathway.

- ATP + Glycine + gamma-Glutamylcysteine → ADP + Phosphate + GSH + H+ in the cytosol_0. gamma-L-Glutamyl-L-cysteine:glycine ligase (ADP-forming) (EC 6.3.2.3), encoded by Aliivibrio_salmonicida_A_A25_bc69__testmultiplegenomes.RAST.CDS.2322 or Aliivibrio_salmonicida_A_A25_bc69__testmultiplegenomes.RAST.CDS.431.
- H2O + GSH ⇌ L-Glutamate + Cys-Gly in the cytosol_0. glutathione gamma glutamylaminopeptidase (EC 2.3.2.2, 3.4.19.13), encoded by Aliivibrio_salmonicida_A_A25_bc69__testmultiplegenomes.RAST.CDS.3679.
- ATP + L-Glutamate + L-Cysteine → ADP + Phosphate + H+ + gamma-Glutamylcysteine in the cytosol_0. L-Glutamate:L-cysteine gamma-ligase (ADP-forming) (EC 6.3.2.2), encoded by Aliivibrio_salmonicida_A_A25_bc69__testmultiplegenomes.RAST.CDS.532 or Aliivibrio_salmonicida_A_A25_bc69__testmultiplegenomes.RAST.CDS.2326.
- H2O + Cys-Gly ⇌ Glycine + L-Cysteine in the cytosol_0. L cysteinylglycine dipeptidase (EC 3.4.11.1, 3.4.11.2, 3.4.11.23), encoded by Aliivibrio_salmonicida_A_A25_bc69__testmultiplegenomes.RAST.CDS.2263 or Aliivibrio_salmonicida_A_A25_bc69__testmultiplegenomes.RAST.CDS.4075 or Aliivibrio_salmonicida_A_A25_bc69__testmultiplegenomes.RAST.CDS.1465 or Aliivibrio_salmonicida_A_A25_bc69__testmultiplegenomes.RAST.CDS.399 or Aliivibrio_salmonicida_A_A25_bc69__testmultiplegenomes.RAST.CDS.615.
- NADP + 2 GSH ⇌ NADPH + H+ + Oxidized glutathione in the cytosol_0. glutathione:NADP+ oxidoreductase (EC 1.6.4.2, 1.8.1.7), encoded by Aliivibrio_salmonicida_A_A25_bc69__testmultiplegenomes.RAST.CDS.2770.